RPMI_8226 (SysBioChalmers/EnzymeConstrained_humanModels): Metabolism of xenobiotics by cytochrome P450
Organism: Homo sapiens
59 reactions and 31 genes.

1. HMR_6992, EC 1.14.14.1
   benzo[a]pyrene + H+ + NADPH + O2 → benzo[a]pyrene-9,10-oxide + H2O + NADP+  (cytosol)
   Genes: CYP1A1

2. HMR_6993, EC 1.14.14.1
   benzo[a]pyrene + H+ + NADPH + O2 → benzo[a]pyrene-7,8-oxide + H2O + NADP+  (cytosol)
   Genes: CYP1A1

3. HMR_6996, EC 3.3.2.9
   benzo[a]pyrene-7,8-oxide + H2O ⇌ benzo[a]pyrene-7,8-diol  (cytosol)
   Genes: EPHX1

4. HMR_6998, EC 2.5.1.18
   benzo[a]pyrene-7,8-diol + GSH + H+ → 7,8-dihydro-7-hydroxy-8-S-glutathionyl-benzo[a]pyrene + H2O  (cytosol)
   Genes: MGST1 or GSTP1 or MGST2 or GSTM1 or GSTM3 or MGST3 or GSTO1 or GSTM4 or GSTA4 or GSTK1

5. HMR_6999, EC 1.14.14.1
   benzo[a]pyrene-7,8-diol + H+ + NADPH + O2 → benzo[a]pyrene-7,8-dihydrodiol-9,10-oxide + H2O + NADP+  (cytosol)
   Genes: CYP1A1

6. HMR_6994, EC 1.14.14.1
   benzo[a]pyrene + H+ + NADPH + O2 → benzo[a]pyrene-4,5-oxide + H2O + NADP+  (cytosol)
   Genes: CYP1A1

7. HMR_6995, EC 2.5.1.18
   4,5-dihydro-4-hydroxy-5-S-glutathionyl-benzo[a]pyrene ⇌ benzo[a]pyrene-4,5-oxide + GSH + H+  (cytosol)
   Genes: MGST1 or GSTP1 or MGST2 or GSTM1 or GSTM3 or MGST3 or GSTO1 or GSTM4 or GSTA4 or GSTK1

8. HMR_7003, EC 2.5.1.18
   (1R,2S)-naphthalene 1,2-oxide + GSH → (1R)-hydroxy-(2R)-glutathionyl-1,2-dihydronaphthalene + H+  (cytosol)
   Genes: MGST1 or GSTP1 or MGST2 or GSTM1 or GSTM3 or MGST3 or GSTO1 or GSTM4 or GSTA4 or GSTK1

9. HMR_7013, EC 2.5.1.18
   (1S,2R)-naphthalene 1,2-oxide + GSH → (1S)-hydroxy-(2S)-glutathionyl-1,2-dihydronaphthalene + H+  (cytosol)
   Genes: MGST1 or GSTP1 or MGST2 or GSTM1 or GSTM3 or MGST3 or GSTO1 or GSTM4 or GSTA4 or GSTK1

10. HMR_7022, EC 2.5.1.18
   aflatoxin B1-exo-8,9-epoxide + GSH + H+ → aflatoxin B1-exo-8,9-epoxide-GSH  (cytosol)
   Genes: MGST1 or GSTP1 or MGST2 or GSTM1 or GSTM3 or MGST3 or GSTO1 or GSTM4 or GSTA4 or GSTK1

11. HMR_7029, EC 2.5.1.18
   GSH + trichloroethene → hydrochloride + S-(1,2-dichlorovinyl)glutathione  (cytosol)
   Genes: MGST1 or GSTP1 or MGST2 or GSTM1 or GSTM3 or MGST3 or GSTO1 or GSTM4 or GSTA4 or GSTK1

12. HMR_7041, EC 2.5.1.18
   bromobenzene-3,4-oxide + GSH + H+ → 3,4-dihydro-3-hydroxy-4-S-glutathionyl bromobenzene  (cytosol)
   Genes: MGST1 or GSTP1 or MGST2 or GSTM1 or GSTM3 or MGST3 or GSTO1 or GSTM4 or GSTA4 or GSTK1

13. HMR_7050, EC 2.5.1.18
   bromobenzene-2,3-oxide + GSH + H+ → 2,3-dihydro-2-S-glutathionyl-3-hydroxy bromobenzene  (cytosol)
   Genes: MGST1 or GSTP1 or MGST2 or GSTM1 or GSTM3 or MGST3 or GSTO1 or GSTM4 or GSTA4 or GSTK1

14. HMR_7079, EC 2.5.1.18
   1-nitronaphthalene-5,6-oxide + GSH + H+ → 1-nitro-5-hydroxy-6-glutathionyl-5,6-dihydronaphthalene  (cytosol)
   Genes: MGST1 or GSTP1 or MGST2 or GSTM1 or GSTM3 or MGST3 or GSTO1 or GSTM4 or GSTA4 or GSTK1

15. HMR_7080, EC 2.5.1.18
   1-nitronaphthalene-5,6-oxide + GSH + H+ → 1-nitro-5-glutathionyl-6-hydroxy-5,6-dihydronaphthalene  (cytosol)
   Genes: MGST1 or GSTP1 or MGST2 or GSTM1 or GSTM3 or MGST3 or GSTO1 or GSTM4 or GSTA4 or GSTK1

16. HMR_7083, EC 2.5.1.18
   1-nitronaphthalene-7,8-oxide + GSH + H+ → 1-nitro-7-hydroxy-8-glutathionyl-7,8-dihydronaphthalene  (cytosol)
   Genes: MGST1 or GSTP1 or MGST2 or GSTM1 or GSTM3 or MGST3 or GSTO1 or GSTM4 or GSTA4 or GSTK1

17. HMR_7084, EC 2.5.1.18
   1-nitronaphthalene-7,8-oxide + GSH + H+ → 1-nitro-7-glutathionyl-8-hydroxy-7,8-dihydronaphthalene  (cytosol)
   Genes: MGST1 or GSTP1 or MGST2 or GSTM1 or GSTM3 or MGST3 or GSTO1 or GSTM4 or GSTA4 or GSTK1

18. HMR_7089, EC 2.5.1.18
   2,2-dichloroacetaldehyde + GSH + H+ → S-(2,2-dichloro-1-hydroxy)ethyl glutathione  (cytosol)
   Genes: MGST1 or GSTP1 or MGST2 or GSTM1 or GSTM3 or MGST3 or GSTO1 or GSTM4 or GSTA4 or GSTK1

19. HMR_7100, EC 2.5.1.18
   2-bromoacetaldehyde + GSH → 2 H+ + hydrobromic acid + S-(formylmethyl)glutathione  (cytosol)
   Genes: MGST1 or GSTP1 or MGST2 or GSTM1 or GSTM3 or MGST3 or GSTO1 or GSTM4 or GSTA4 or GSTK1

20. HMR_7103
   1,2-dibromoethane + GSH → glutathione episulfonium ion + 2 H+ + 2 hydrobromic acid  (cytosol)
   Genes: MGST1 or GSTP1 or MGST2 or GSTM1 or GSTM3 or MGST3 or GSTO1 or GSTM4 or GSTA4 or GSTK1

21. HMR_7001, EC 1.14.14.1
   H+ + NADPH + naphthalene + O2 → (1R,2S)-naphthalene 1,2-oxide + H2O + NADP+  (cytosol)
   Genes: CYP1A1

22. HMR_7004, EC 3.3.2.9
   (1R,2S)-naphthalene 1,2-oxide + H2O → 1,2-dihydronaphthalene-1,2-diol  (cytosol)
   Genes: EPHX1

23. HMR_7005, EC 1.3.1.20
   1,2-dihydronaphthalene-1,2-diol + NADP+ → H+ + NADPH + naphthalene-1,2-diol  (cytosol)
   Genes: AKR1C2 or AKR1C1 or AKR1C3

24. HMR_7002, EC 1.14.14.1
   H+ + NADPH + naphthalene + O2 → (1S,2R)-naphthalene 1,2-oxide + H2O + NADP+  (cytosol)
   Genes: CYP1A1

25. HMR_7014, EC 3.3.2.9
   (1S,2R)-naphthalene 1,2-oxide + H2O → 1,2-dihydronaphthalene-1,2-diol  (cytosol)
   Genes: EPHX1

26. HMR_7017, EC 1.14.14.1
   aflatoxin B1 + H+ + NADPH + O2 → aflatoxin Q1 + H2O + NADP+  (cytosol)
   Genes: CYP1A1

27. HMR_7019, EC 1.14.14.1
   aflatoxin M1 + H+ + NADPH + O2 ⇌ aflatoxin M1-8,9-epoxide + H2O + NADP+  (cytosol)
   Genes: CYP1A1

28. HMR_7021, EC 1.14.14.1
   aflatoxin B1 + H+ + NADPH + O2 → aflatoxin B1-exo-8,9-epoxide + H2O + NADP+  (cytosol)
   Genes: CYP1A1

29. HMR_7023, EC 3.3.2.9
   aflatoxin B1-exo-8,9-epoxide + H2O → aflatoxin B1 diol  (cytosol)
   Genes: EPHX1

30. HMR_7024
   aflatoxin B1 diol → aflatoxin B1 dialdehyde + H+  (cytosol)

31. HMR_7025, EC 1.1.1.11
   aflatoxin B1 dialdehyde + 2 H+ → 1,2,3,4-tetrahydro-alpha,7-dihydroxy-beta-(hydroxymethyl)-9-methoxy-3,4-dioxocyclopenta[c][1]benzopyran-6-propanal  (cytosol)
   Genes: AKR7A2

32. HMR_7026, EC 1.1.1.11
   1,2,3,4-tetrahydro-alpha,7-dihydroxy-beta-(hydroxymethyl)-9-methoxy-3,4-dioxocyclopenta[c][1]benzopyran-6-propanal + 3 H+ → 6-[2,3-dihydroxy-1-(hydroxymethyl)propyl]-1,2-dihydro-7-hydroxy-9-methoxy-cyclopenta[c][1]benzopyran-3,4-dione  (cytosol)
   Genes: AKR7A2

33. HMR_7027, EC 1.1.1.11
   aflatoxin B1 dialdehyde + 2 H+ → alpha-(1,2-dihydroxyethyl)-1,2,3,4-tetrahydro-7-hydroxy-9-methoxy-3,4-dioxocyclopenta[c][1]benzopyran-6-acetaldehyde  (cytosol)
   Genes: AKR7A2

34. HMR_7028, EC 1.1.1.11
   alpha-(1,2-dihydroxyethyl)-1,2,3,4-tetrahydro-7-hydroxy-9-methoxy-3,4-dioxocyclopenta[c][1]benzopyran-6-acetaldehyde + 3 H+ → 6-[2,3-dihydroxy-1-(hydroxymethyl)propyl]-1,2-dihydro-7-hydroxy-9-methoxy-cyclopenta[c][1]benzopyran-3,4-dione  (cytosol)
   Genes: AKR7A2

35. HMR_7030, EC 1.14.14.1
   H+ + NADPH + O2 + trichloroethene → H2O + NADP+ + TAG epoxide  (cytosol)
   Genes: CYP1A1

36. HMR_7033, EC 1.14.14.1
   H+ + NADPH + O2 + trichloroethene → chloral + H2O + NADP+  (cytosol)
   Genes: CYP1A1

37. HMR_7034
   chloral + H2O → chloral hydrate  (cytosol)

38. HMR_7035, EC 1.2.1.5
   chloral hydrate + NAD+ → 2 H+ + NADH + trichloroacetate  (cytosol)
   Genes: ALDH3B1

39. HMR_7038, EC 1.1.1.1
   chloral hydrate + H+ + NADH → H2O + NAD+ + trichloroethanol  (cytosol)
   Genes: ADH5

40. HMR_7036, EC 1.14.14.1
   H+ + 2 NADPH + 2 O2 + trichloroethanol → 3 H2O + 2 NADP+ + trichloroacetate  (cytosol)
   Genes: CYP1A1

41. HMR_7040, EC 1.14.14.1
   bromobenzene + H+ + NADPH + O2 → bromobenzene-3,4-oxide + H2O + NADP+  (cytosol)
   Genes: CYP1A1

42. HMR_7042, EC 3.3.2.9
   bromobenzene-3,4-oxide + H2O → bromobenzene-3,4-dihydrodiol  (cytosol)
   Genes: EPHX1

43. HMR_7048, EC 1.14.14.1
   bromobenzene + H+ + NADPH + O2 ⇌ bromobenzene-2,3-oxide + H2O + NADP+  (cytosol)
   Genes: CYP1A1

44. HMR_7052, EC 1.14.14.1
   7,12-dimethylbenz[a]anthracene + H+ + NADPH + O2 → 1a,11b-dihydro-4,9-dimethylbenz[a]anthra[3,4-b]oxirene + H2O + NADP+  (cytosol)
   Genes: CYP1B1

45. HMR_7055, EC 3.3.2.9
   1a,11b-dihydro-4,9-dimethylbenz[a]anthra[3,4-b]oxirene + H2O → trans-3,4-dihydro-3,4-dihydroxy-7,12-dimethylbenz[a]anthracene  (cytosol)
   Genes: EPHX1

46. HMR_7056, EC 1.14.14.1
   H+ + NADPH + O2 + trans-3,4-dihydro-3,4-dihydroxy-7,12-dimethylbenz[a]anthracene → (1aalpha,2beta,3alpha,11calpha)-1a,2,3,11c-tetrahydro-6,11-dimethylbenzo[6,7]phenanthro[3,4-b]oxirene-2,3-diol + H2O + NADP+  (cytosol)
   Genes: CYP1A1

47. HMR_7053, EC 1.14.14.1
   7,12-dimethylbenz[a]anthracene + H+ + NADPH + O2 → 7-hydroxymethyl-12-methylbenz[a]anthracene + H2O + NADP+  (cytosol)
   Genes: CYP1A1

48. HMR_7054, EC 1.14.14.1
   7,12-dimethylbenz[a]anthracene + H+ + NADPH + O2 → 7,12-dimethylbenz[a]anthracene 5,6-oxide + H2O + NADP+  (cytosol)
   Genes: CYP1A1

49. HMR_7058, EC 3.3.2.9
   7,12-dimethylbenz[a]anthracene 5,6-oxide + H2O → trans-5,6-dihydro-5,6-dihydroxy-7,12-dimethylbenz[a]anthracene  (cytosol)
   Genes: EPHX1

50. HMR_7059, EC 1.1.1.146, 1.1.1.184, 1.3.1.20
   4-(n-nitrosomethylamino)-1-(3-pyridyl)-1-butanone + H+ + NADPH → 4-(methylnitrosamino)-1-(3-pyridyl)-1-butanol + NADP+  (cytosol)
   Genes: AKR1C2 or CBR1 or CBR3 or AKR1C1 or AKR1C3

51. HMR_7060, EC 1.14.14.1
   4-(n-nitrosomethylamino)-1-(3-pyridyl)-1-butanone + H+ + NADPH + O2 → 4-[(hydroxymethyl)nitrosoamino]-1-(3-pyridinyl)-1-butanone + H2O + NADP+  (cytosol)
   Genes: CYP1A1

52. HMR_7061, EC 1.14.14.1
   4-(n-nitrosomethylamino)-1-(3-pyridyl)-1-butanone + H+ + NADPH + O2 → 4-hydroxy-4-(methylnitrosoamino)-1-(3-pyridinyl)-1-butanone + H2O + NADP+  (cytosol)
   Genes: CYP2D6

53. HMR_7078, EC 1.14.14.1
   1-nitronaphthalene + 2 H+ + NADPH + O2 → 1-nitronaphthalene-5,6-oxide + H2O + NADP+  (cytosol)
   Genes: CYP1A1

54. HMR_7081, EC 3.3.2.9
   1-nitronaphthalene-5,6-oxide + H2O → 1-nitro-5,6-dihydroxy-dihydronaphthalene  (cytosol)
   Genes: EPHX1

55. HMR_7082, EC 1.14.14.1
   1-nitronaphthalene + 2 H+ + NADPH + O2 → 1-nitronaphthalene-7,8-oxide + H2O + NADP+  (cytosol)
   Genes: CYP1A1

56. HMR_7088, EC 1.14.14.1
   1,1-dichloroethylene + H+ + NADPH + O2 → 2,2-dichloroacetaldehyde + H2O + NADP+  (cytosol)
   Genes: CYP1A1

57. HMR_7099, EC 1.14.14.1
   1,2-dibromoethane + NADPH + O2 → 2-bromoacetaldehyde + H2O + hydrobromic acid + NADP+  (cytosol)
   Genes: CYP2E1

58. HMR_7688, EC 2.8.2.1
   PAPS + PNP → 4-nitrophenyl-sulfate + H+ + PAP  (cytosol)
   Genes: SULT1A1 or SULT1A4 or SULT1A3

59. HMR_9569, EC 3.1.3.1, 3.1.3.2, 3.1.3.41
   4-nitrophenyl-phosphate + H2O → Pi + PNP  (extracellular)
   Genes: ALDH3B1 or ACP5 or ACP2 or ACP1 or PXYLP1 or ACP6
   Evidence: PMID 11797369, 1730777, 388794

Genes: CYP1A1, MGST1, GSTP1, MGST2, GSTM1, GSTM3, MGST3, GSTO1, GSTM4, GSTA4, GSTK1, EPHX1, AKR1C2, AKR1C1, AKR1C3, AKR7A2, ALDH3B1, ADH5, CYP1B1, CBR1, CBR3, CYP2D6, CYP2E1, SULT1A1, SULT1A4, SULT1A3, ACP5, ACP2, ACP1, PXYLP1, ACP6